# Glyoxylate and dicarboxylate metabolism - Endosymbiont of Euscepes postfasciatus
KEGG pathway eeu00630
Organism: Endosymbiont of Euscepes postfasciatus (Prokaryotes > Bacteria > other Gammaproteobacteria > unclassified Gammaproteobacteria)
Projected from a reference pathway through KEGG orthologs, so not all of it need apply to this organism.
Only part of this genome's gene assignments is listed here.
Class: Metabolism > Carbohydrate metabolism

[Reactions]
Glycine => L-Serine. 5,10-Methylenetetrahydrofolate + Glycine + H2O <=> Tetrahydrofolate + L-Serine (R00945, EC 2.1.2.1). Catalysed by glycine hydroxymethyltransferase: glyA (NAREPO1_00840).
